One subsystem of Path2Models BMID000000141203, a genome-scale metabolic model of Haemophilus somnus (strain 2336): 1 reaction and 4 genes.
The model assigns no subsystems; reactions are grouped by the KEGG pathway of their KEGG reaction, so a group may be only a fragment of its pathway. Arrows are two-way because the pipeline did not curate directions.

reaction | equation | compartment | EC | gene rule | PMID
Acetyl-CoA:carbon-dioxide ligase (ADP-forming) | H(+) + malonyl-CoA(5-) + ADP + phosphate <-> acetyl-CoA(4-) + ATP + bicarbonate | intracellular | 6.4.1.2 | accD or accA or accB or accC | -

Subsystem: Aflatoxin biosynthesis